MetaCyc:L-methionine biosynthesis II in Arabidopsis thaliana
Subsystem of Model Exported from COBRA Toolbox (emilpaulitz/PCM), a genome-scale metabolic model of Arabidopsis thaliana. It holds 4 reactions and 3 genes.

1. 5-Methyltetrahydropteroyltri-L-glutamate:L-homocysteine S-methyltransferase (R04405), EC 2.1.1.14
   Homocysteine + 5-Methyltetrahydropteroyltri-L-glutamate => L-Methionine + Tetrahydropteroyltri-L-glutamate  (chloroplast)
   Genes: LOC116256351

2. H-Ser kinase (HSerK_h), EC 2.7.1.39
   Adenosine 5-triphosphate + Homoserine => Adenosine 5-diphosphate + H+, proton + O-Phosphohomoserine  (chloroplast)
   Genes: LOC116248619

3. R11100, EC 4.1.99.1, 4.1.99.2, 4.3.1.17, 4.3.3.8
   Dehydroalanine => 2-Iminopropanoate  (chloroplast)
   Genes: P25306
   Note: Evidence and GPR from Uniprot or BRENDA

4. 2-iminopropanoate aminohydrolase (R11099), EC 3.5.99.10, 4.1.99.1, 4.1.99.2, 4.3.1.17
   H2O, water + 2-Iminopropanoate => Ammonia + Pyruvate  (chloroplast)
   Genes: P25306
   Note: Evidence and GPR from Uniprot or BRENDA

Genes: LOC116256351, LOC116248619, P25306